Exchange and demand reactions in Bifidobacterium longum
Subsystem of Bifidobacterium_longum_subsp__infantis_ATCC_15697_=_JCM_1222_SEED_model (Waschina/gapseqEval), a genome-scale metabolic model of Bifidobacterium longum. It holds 72 reactions.

Boundary reactions, cytosol_0, both ways: 4-5-dihydroxy-2-3-pentanedione; glycogen(n-1); Biomass.
Boundary reactions, extracellular_0, both ways: L-methionine R-oxide; Pb; PPi; H+; Salicin; L-Proline; Na+; Cd2+; GLUM; D-Fructose; Glycerol-3-phosphate; H2O; Cu2+; L-Arabinose; D-Mannitol; NH3; Ni2+; Maltose; Glycerol; L-Methionine; Zn2+; Sucrose; Dulcose; Xylose; D-Methionine; N-Acetyl-D-glucosamine; Ursin; XAN; Riboflavin; Amylotriose; Sorbitol; Galactose; Mg; D-Mannose; Phosphate; L-Tryptophan; fe3; Mn2+; Co2+; L-Methionine S-oxide; Cl-; Hg2+; D-Glucose; TRHL; HYXN; Maltohexaose; L-Tyrosine; BIOT; O2; Thiamin; L-Phenylalanine; CO2; meso-2,6-Diaminopimelate; Dephospho-CoA; Menaquinone 7; Ca2+; 4-Hydroxybenzoate; K+; Heme; Myristic acid; Folate; ocdca; Lanosterol; L-Histidine; Spermidine; Oxidized glutathione; Sulfate; L-Lysine; PAN.